Generated by homology with MetaCyc database (JunGeng/Microbiota-D3): pyrimidine deoxyribonucleotide phosphorylation
Organism: Anaerostipes caccae L1-92
4 reactions and 3 genes.

reaction | equation | compartment | EC | gene rule | PMID
thymidylate kinase;dTMP kinase | ATP + dTMP → ADP + dTDP | system | 2.7.4.12, 2.7.4.13, 2.7.4.9 | WP_006567981.1 | -
dTDP kinase | ATP + dTDP → ADP + dTTP | system | 2.7.4.6 | LCQ53_RS05555 [WP_006568506.1] | -
dCMP kinase | ATP + dCMP → ADP + dCDP | system | 2.7.4.25, 2.7.4.14, 2.7.4.13 | WP_006568909.1 | -
dCDP kinase | ATP + dCDP → ADP + dCTP | system | 2.7.4.6 | LCQ53_RS05555 [WP_006568506.1] | -

Genes: WP_006567981.1, LCQ53_RS05555, WP_006568909.1